Aminobenzoate degradation - Acinetobacter baumannii TYTH-1
KEGG pathway abh00627
Organism: Acinetobacter baumannii TYTH-1 (Prokaryotes > Bacteria > other Gammaproteobacteria > Acinetobacter)
The steps and any description are KEGG's general ones. This genome's genes are matched to them by orthology.
Class: Metabolism > Xenobiotics biodegradation and metabolism

Anthranilate degradation, anthranilate => catechol (module M00637, complete in this genome)
1) Anthranilate => Catechol. Anthranilate + Oxygen + NADH + H+ <=> Catechol + Ammonia + CO2 + NAD+ (R00823, EC 1.14.12.1). Catalysed by anthranilate 1,2-dioxygenase (deaminating, decarboxylating) large subunit: M3Q_2138; anthranilate 1,2-dioxygenase (deaminating, decarboxylating) small subunit: M3Q_2137; anthranilate 1,2-dioxygenase reductase component: M3Q_2136. Alternatively: Anthranilate + Oxygen + NADPH + H+ <=> Catechol + Ammonia + CO2 + NADP+ (R00825, EC 1.14.12.1). Catalysed by anthranilate 1,2-dioxygenase (deaminating, decarboxylating) large subunit: M3Q_2138; anthranilate 1,2-dioxygenase (deaminating, decarboxylating) small subunit: M3Q_2137; anthranilate 1,2-dioxygenase reductase component: M3Q_2136.

Further reactions
Crotonoyl-CoA => (S)-3-Hydroxybutanoyl-CoA. (S)-3-Hydroxybutanoyl-CoA <=> Crotonoyl-CoA + H2O (R03026, EC 4.2.1.17). Catalysed by enoyl-CoA hydratase: M3Q_1702, M3Q_1751, M3Q_339.
Thiobenzamide => Thiobenzamide S-oxide. Thiobenzamide + Oxygen + NADPH + H+ <=> Thiobenzamide S-oxide + NADP+ + H2O (R07836, EC 1.14.13.-). Catalysed by monooxygenase: M3Q_2176, M3Q_3483.
Thiobenzamide S-oxide => Thiobenzamide S,S-dioxide. Thiobenzamide S-oxide + NADPH + H+ + Oxygen <=> Thiobenzamide S,S-dioxide + NADP+ + H2O (R07837, EC 1.14.13.-). Catalysed by monooxygenase: M3Q_2176, M3Q_3483.
Benzamide => Benzoate. Benzamide + H2O <=> Benzoate + Ammonia (R05590, EC 3.5.1.4). Catalysed by amidase: M3Q_2324.

Modules complete in this genome
Anthranilate degradation, anthranilate => catechol (M00637)
